One subsystem of blankName (saracardoso/Metabolic_Models), a genome-scale metabolic model of Homo sapiens: 21 reactions and 45 genes.

reaction | equation | compartment | EC | gene rule | PMID
MAR00153 | ATP + CoA + propanoate => AMP + PPi + propanoyl-CoA | cytosol | 6.2.1.17, 6.2.1.1, 3.1.2.2 | ACSS3 or ACSS2 or ACSS1 | 11013297, 11013297, 10843999, 11150295, 1924964, 2009071, 7341659 Closed in the default model.
MAR04331 | AMP + H+ + propanoyl-CoA => CoA + propinol adenylate | cytosol | 6.2.1.17, 6.2.1.1 | ACSS3 or ACSS2 or ACSS1 | 10843999, 1924964, 2009071, 2884217, 7341659 Closed in the default model.
MAR08078 | H2O + OAA + propanoyl-CoA => 2-methylcitrate + CoA + H+ | cytosol | - | - | -
MAR03800 | 2-oxobutyrate + CoA + NAD+ => CO2 + NADH + propanoyl-CoA | mitochondria | 1.2.7.2 | BCKDHB and DLD and DBT and BCKDHA | 2649080, 283398, 3718468, 9381974
MAR03212 | FAD + propanoyl-CoA => acrylyl-CoA + FADH2 | mitochondria | 1.3.99.3 | ACAD10 or ACADM or ACADS or ACAD8 or ACAD9 or ACADSB or ACAD11 | - Closed in the default model.
MAR03797 | AMP + PPi + propanoyl-CoA => ATP + CoA + propanoate | mitochondria | 6.2.1.17 | ACSS3 or ACSS2 or ACSS1 | 10843999, 11150295, 1924964, 2009071, 7341659 Closed in the default model.
MAR04460 | ATP + H+ + propanoate => PPi + propinol adenylate | mitochondria | 6.2.1.1, 6.2.1.17 | ACSS3 or ACSS2 or ACSS1 | 10843999, 1924964, 2009071, 2884217, 7341659 Closed in the default model.
Formation of 2-Methyl-3-Oxo-Valeryl Coa | 2 propanoyl-CoA <=> CoA + 2-Methyl-3-Oxo-Valeryl Coenzyme A | mitochondria | 2.3.1.9 | ACAT1 | -
Formation of 2-Methyl-3-Oxo-Valerate | H2O + 2-Methyl-3-Oxo-Valeryl Coenzyme A => CoA + H+ + 2-Methyl-3-Oxo-Valerate | mitochondria | - | - | -
MAR04105 | H+ + malonyl-CoA => acetyl-CoA + CO2 | cytosol | 4.1.1.9 | MLYCD | 101148, 10455107, 15003260, 4180063, 4731972, 5578610, 9869665 Closed in the default model.
MAR04106 | H+ + malonyl-CoA => acetyl-CoA + CO2 | mitochondria | 4.1.1.9 | MLYCD | 101148, 10455107, 15003260, 4180063, 4731972, 5578610, 9869665
MAR04107 | H+ + malonyl-CoA => acetyl-CoA + CO2 | peroxisome | 4.1.1.9 | MLYCD | 101148, 10455107, 15003260, 4180063, 4731972, 5578610, 9869665 Closed in the default model.
MAR04459 | ATP + H+ + propanoate => PPi + propinol adenylate | cytosol | 6.2.1.1, 6.2.1.17 | ACSS3 or ACSS2 or ACSS1 | 10843999, 1924964, 2009071, 2884217, 7341659 Closed in the default model.
MAR04464 | acetoacetate + H+ => acetone + CO2 | mitochondria | 4.1.1.4 | - | 4076528, 4624981, 963888
MAR04741 | 3-hydroxypropionyl-CoA + H2O => CoA + H+ + hydracrylate | mitochondria | 3.1.2.4 | HIBCH | 10989434, 8188708, 8824301
MAR04497 | hydracrylate + NAD+ => 3-oxopropanoate + H+ + NADH | mitochondria | 1.1.1.59 | DHCR24 | 13672942 Closed in the default model.
MAR04282 | 3-oxopropanoate + CoA + NAD+ => acetyl-CoA + CO2 + NADH | mitochondria | 1.2.1.18, 1.2.1.27 | ALDH6A1 | 10989432, 1527093, 2768248, 4285894 Closed in the default model.
MAR09803 | 2 H+ + malonyl-CoA + NADPH => H2O + NADP+ + 3-oxopropionyl-CoA | mitochondria | - | - | - Closed in the default model.
MAR09804 | 3-hydroxypropionyl-CoA + NADP+ => H+ + NADPH + 3-oxopropionyl-CoA | mitochondria | 1.1.1.- | HSD17B14 or HSD3B7 or DHRS2 or HTATIP2 or RDH10 or MDH1B or RDH12 or CBR4 or CTBP1 or RDH13 or BDH2 or HSD11B1L or SDR9C7 or SDR16C5 or HSD11B2 or SDR42E2 or SDR42E1 or WWOX or AKR1C1 or ADH5 or AKR1B10 or HSD17B11 or AKR1C4 or HSD17B8 or AKR1B15 or RDH14 | - Closed in the default model.
Acetate Coenzyme A Ligase (ADP-Forming) | ATP + CoA + propanoate => ADP + Pi + propanoyl-CoA | cytosol | 6.2.1.13 | ACSS2 | 10843999 Closed in the default model.
Formation of 2-Methyl-3-Hydroxy-Valerate | H+ + NADH + 2-Methyl-3-Oxo-Valerate <=> NAD+ + 2-Methyl-3-Hydroxy-Valerate | cytosol | - | - | -

Subsystem: Propanoate metabolism